One subsystem of bin27_SPAdes_re-assembly_contigs.fa_assembly.RAST.mdl (vicru93/Community-scale-metabolic-modelling-in-AD), a genome-scale metabolic model of an organism or community that the file does not name: 6 reactions and 6 genes.
The model file names no subsystems; reactions are grouped by the subsystem or pathway that their identifiers have in BiGG, VMH, KEGG or MetaCyc, so a group may be only a fragment of its pathway.

reaction | equation | compartment | EC | gene rule | PMID
5,10-methylenetetrahydrofolate:NADP+ oxidoreductase | NADP + 5-10-Methylenetetrahydrofolate ⇌ NADPH + 5-10-Methenyltetrahydrofolate | cytosol | 1.5.1.5 | bin27_SPAdes_re-assembly_contigs.fa_assembly.RAST.CDS.1695 | -
5,10-Methenyltetrahydrofolate 5-hydrolase(decyclizing) | H2O + 5-10-Methenyltetrahydrofolate ⇌ H+ + 10-Formyltetrahydrofolate | cytosol | 3.5.4.9 | bin27_SPAdes_re-assembly_contigs.fa_assembly.RAST.CDS.1695 | -
rxn03005 | 2 H+ + Tetrahydrofolate + N-Formyl-GAR ⇌ H2O + 5-10-Methenyltetrahydrofolate + GAR | cytosol | 2.1.2.2 | bin27_SPAdes_re-assembly_contigs.fa_assembly.RAST.CDS.1725 and bin27_SPAdes_re-assembly_contigs.fa_assembly.RAST.CDS.1725_mRNA | -
S-Aminomethyldihydrolipoylprotein:(6S)-tetrahydrofolate aminomethyltransferase (ammonia-forming) | H2O + 5-10-Methenyltetrahydrofolate ⇌ H+ + 5-Formyltetrahydrofolate | cytosol | 2.1.2.10 | bin27_SPAdes_re-assembly_contigs.fa_assembly.RAST.CDS.1696_mRNA and bin27_SPAdes_re-assembly_contigs.fa_assembly.RAST.CDS.1696 | -
5,6,7,8-Tetrahydrofolate:NADP+ oxidoreductase | NADP + Tetrahydrofolate ⇌ NADPH + H+ + Dihydrofolate | cytosol | 1.5.1.3 | bin27_SPAdes_re-assembly_contigs.fa_assembly.RAST.CDS.915 | -
Dihydrofolate:NADP+ oxidoreductase | NADP + Dihydrofolate ⇌ NADPH + H+ + Folate | cytosol | 1.5.1.3 | bin27_SPAdes_re-assembly_contigs.fa_assembly.RAST.CDS.915 | -

Subsystem: One carbon pool by folate